agita_genomic (mishakula-group/Dechloromonas_agitata_GSM): Fatty acid elongation
Organism: an organism or community that the file does not name
5 reactions and 3 genes.
The model file names no subsystems; reactions are grouped by the subsystem or pathway that their identifiers have in BiGG, VMH, KEGG or MetaCyc, so a group may be only a fragment of its pathway.

1. (3S)-3-Hydroxyacyl-CoA hydro-lyase, EC 4.2.1.17
   (S)-3-Hydroxyacyl-CoA0 [agitata_c] + 0.01 agitata_rxn06216_agitata_c0_agitata_c upper bound [fraction_reaction] <=> trans-2-Enoyl-CoA0 [agitata_c] + H2O0 [agitata_c] + 0.01 agitata_rxn06216_agitata_c0_agitata_c lower bound [fraction_reaction]
   Genes: agitata_NZ_KI912532_1_2270378_2272243

2. Hexanoyl-CoA:acetyl-CoA C-acyltransferase, EC 2.3.1.16
   Acetyl-CoA0 [agitata_c] + Hexanoyl-CoA0 [agitata_c] + 0.01 agitata_rxn03248_agitata_c0_agitata_c upper bound [fraction_reaction] <=> 3-Oxooctanoyl-CoA0 [agitata_c] + CoA0 [agitata_c] + 0.01 agitata_rxn03248_agitata_c0_agitata_c lower bound [fraction_reaction]
   Genes: agitata_NZ_KI912532_1_2268105_2269373

3. trans-Dec-2-enoyl-CoA reductase, EC 1.3.1.8
   (2E)-Decenoyl-CoA0 [agitata_c] + H+0 [agitata_c] + NADPH0 [agitata_c] + 0.01 agitata_ACOAD4_1_agitata_c lower bound [fraction_reaction] => Decanoyl-CoA0 [agitata_c] + NADP0 [agitata_c]
   Genes: agitata_NZ_KI912532_1_786535_787662

4. (3R)-3-Hydroxyacyl-CoA:NADP+ oxidoreductase, EC 1.1.1.36
   (R)-3-Hydroxyacyl-CoA0 [agitata_c] + NADP0 [agitata_c] + 0.01 agitata_rxn06038_agitata_c0_agitata_c upper bound [fraction_reaction] <=> 3-Oxoacyl-CoA0 [agitata_c] + H+0 [agitata_c] + NADPH0 [agitata_c] + 0.01 agitata_rxn06038_agitata_c0_agitata_c lower bound [fraction_reaction]
   Genes: agitata_NZ_KI912532_1_2270378_2272243

5. trans-Hex-2-enoyl-CoA reductase, EC 1.3.1.8
   H+0 [agitata_c] + (2E)-Hexenoyl-CoA0 [agitata_c] + NADPH0 [agitata_c] + 0.01 agitata_rxn04793_agitata_c0_agitata_c upper bound [fraction_reaction] => Hexanoyl-CoA0 [agitata_c] + NADP0 [agitata_c]
   Genes: agitata_NZ_KI912532_1_786535_787662